Nitrogen metabolism in an organism or community that the file does not name
Subsystem of rsol (cdanielmachado/carveme), a genome-scale metabolic model of an organism or community that the file does not name. It holds 13 reactions and 11 genes.
The model file names no subsystems; reactions are grouped by the subsystem or pathway that their identifiers have in BiGG, VMH, KEGG or MetaCyc, so a group may be only a fragment of its pathway.

reaction | equation | compartment | EC | gene rule | PMID
Allantoinase | Allantoin + H2O => Allantoate + H+ | cytosol | 3.5.2.5 | WP_043876629.1 | -
GLYCL 2 | CO2 + 5,10-Methylenetetrahydrofolate + NADH + Ammonium => Glycine + NAD+ + 5,6,7,8-Tetrahydrofolate | cytosol | 2.1.2.10 | WP_011003177.1 | -
Nitrate reductase (Ubiquinol-8) | Ubiquinol-8 [cytosol] + Nitrate [periplasm] => Ubiquinone-8 [cytosol] + H2O [periplasm] + Nitrite [periplasm] | several | - | WP_011004619.1 | -
Nitric oxide dioxygenase | NADH + 2 Nitric oxide + 2 O2 => H+ + NAD+ + 2 Nitrate | cytosol | 1.14.12.17 | WP_011003278.1 | -
Ferredoxin-nitrate reductase | 2 H+ + Nitrate + 2 Reduced ferredoxin => H2O + Nitrite + 2 Oxidized ferredoxin | cytosol | 1.7.7.2 | WP_011004503.1 | -
Nitrite reductase (NADH) | 4 H+ + 3 NADH + Nitrite => H2O + 3 NAD+ + Ammonium hydroxide | cytosol | - | WP_011004504.1 or WP_011004505.1 | -
Nitrite reductase (NADPH) | 4 H+ + 3 NADPH + Nitrite => H2O + 3 NADP+ + Ammonium hydroxide | cytosol | 1.7.1.4 | WP_011004504.1 or WP_011004505.1 | -
Nitric oxide dioxygenase | NADPH + 2 Nitric oxide + 2 O2 => H+ + NADP+ + 2 Nitrate | cytosol | 1.14.12.17 | WP_011003278.1 | -
Nitric oxide reductase (rubredoxin) | 2 H+ + 2 Nitric oxide + 2 Rubredoxin reduced => H2O + Nitrous oxide + 2 Rubredoxin oxidized | cytosol | - | WP_086002905.1 | -
Nitrous oxide reductase (nadh) | H+ + Nitrous oxide + NADH => H2O + NAD+ + Nitrogen | cytosol | 1.7.99.6 | - | -
Nitrogenase | 16 ATP + 16 H2O + 4 Ferredoxin (reduced form 4:2) + Nitrogen => 16 ADP + 6 H+ + H2 + 2 Ammonium + 16 Phosphate + 4 Ferredoxin (oxidized form 4:2) | cytosol | - | WP_011003209.1 | -
Nitric Oxide reductase (cytochrome b) periplasmic | Menaquinol 8 [cytosol] + 2 Nitric oxide [periplasm] => Menaquinone 8 [cytosol] + H2O [periplasm] + Nitrous oxide [periplasm] | several | - | WP_011004752.1 | -
Ureidoglycolate hydrolase | 2 H+ + H2O + (-)-Ureidoglycolate => CO2 + Glyoxylate + 2 Ammonium | cytosol | 3.5.3.19 | WP_016722429.1 | -